AGORA2 Atopobium vaginae DSM 15829: Vitamin B2 metabolism
Organism: Atopobium vaginae DSM 15829
4 reactions and 3 genes.

1. Ferroxidase, EC 1.16.3.1
   4 Fe2+ + 4 proton + O2 => 4 Fe3+ + 2 Water  (cytosol)
   Genes: E3C_RS0106125

2. GTP diphosphokinase, EC 2.7.6.5
   ATP + GTP => AMP + Guanosine 3-diphosphate 5-triphosphate + proton  (cytosol)
   Genes: E3C_RS0102185

3. Riboflavin Kinase, EC 2.7.1.26
   ATP + Riboflavin => ADP + FMN + proton  (cytosol)
   Genes: E3C_RS0102875 and E3C_RS0102875

4. FMN Adenylyltransferase, EC 2.7.7.2
   ATP + FMN + proton => Flavin adenine dinucleotide oxidized + Diphosphate  (cytosol)
   Genes: E3C_RS0102875 and E3C_RS0102875